One subsystem of Model Exported from COBRA Toolbox (duartetorreserick/Genome-scale_metabolic_reconstruction), a genome-scale metabolic model of an organism or community that the file does not name: 3 reactions and 18 genes.
The model file names no subsystems; reactions are grouped by the subsystem or pathway that their identifiers have in BiGG, VMH, KEGG or MetaCyc, so a group may be only a fragment of its pathway.

- H2O + 1-phosphatidyl-1D-myo-inositol 3,4,5-trisphosphate → phosphate + a 1-phosphatidyl-1D-myo-inositol 3,4-bisphosphate in the cytosol. 1-phosphatidyl-1D-myo-inositol-3,4,5-trisphosphate 5-phosphohydrolase (EC 3.1.3.86), encoded by G_PHVUL.003G001800 or G_PHVUL.011G188600 or G_PHVUL.004G023200 or G_PHVUL.004G089300 or G_PHVUL.004G146600 or G_PHVUL.007G060200 or G_PHVUL.007G173700 or G_PHVUL.007G158800 or G_PHVUL.007G117700 or G_PHVUL.007G084100 or G_PHVUL.001G170500 or G_PHVUL.001G017200 or G_PHVUL.001G153800 or G_PHVUL.002G181200 or G_PHVUL.002G109300 or G_PHVUL.002G042800 or G_PHVUL.002G253800.
- H2O + a 1-phosphatidyl-1D-myo-inositol 4,5-bisphosphate → phosphate + a 1-phosphatidyl-1D-myo-inositol 4-phosphate in the cytosol. IP3 phosphatase (EC 3.1.3.36), encoded by G_PHVUL.003G001800 or G_PHVUL.011G188600 or G_PHVUL.004G023200 or G_PHVUL.004G089300 or G_PHVUL.004G146600 or G_PHVUL.007G060200 or G_PHVUL.007G173700 or G_PHVUL.007G158800 or G_PHVUL.007G117700 or G_PHVUL.007G084100 or G_PHVUL.001G170500 or G_PHVUL.001G017200 or G_PHVUL.001G153800 or G_PHVUL.002G181200 or G_PHVUL.002G109300 or G_PHVUL.002G042800 or G_PHVUL.002G253800.
- H2O + a 1-phosphatidyl-1D-myo-inositol 3-phosphate → phosphate + a 1-phosphatidyl-1D-myo-inositol in the cytosol. 1-phosphatidyl-1D-myo-inositol-3-phosphate 3-phosphohydrolase (EC 3.1.3.64), encoded by G_PHVUL.007G105800.

Subsystem: 3-phosphoinositide degradation